Pathway: Peroxisome - Limnohabitans sp. TEGF004
KEGG pathway limt04146
Organism: Limnohabitans sp. TEGF004 (Prokaryotes > Bacteria > Betaproteobacteria > Limnohabitans)
Genes are placed on KEGG's reference pathway by orthology. The organism may not use every step.
Only part of this genome's gene assignments is listed here.
Class: Cellular Processes > Transport and catabolism

Genes
- icd2 (LTEGF4_14710): isocitrate dehydrogenase [K00031; EC 1.1.1.42]
- LTEGF4_02210: long-chain-fatty-acid--CoA ligase [K01897; EC 6.2.1.3]
- sodB (LTEGF4_12970): superoxide dismutase, Fe-Mn family [K04564; EC 1.15.1.1]
